filtered-Reactions.tbl (DriesClose/Validation-PaRMMoSaHN): L-asparagine biosynthesis III (tRNA-dependent)
Organism: an organism or community that the file does not name
5 reactions and 5 genes.

1. L-Glutamine amidohydrolase (rxn00189_c0), EC 3.5.1.38, 3.5.1.2
   H2O + L-Glutamine -> NH3 + L-Glutamate  (cytosol)
   Genes: KMAKEL_18050

2. D-Glutamine amidohydrolase (rxn01153_c0), EC 3.5.1.38, 3.5.1.2
   H2O + D-Glutamine -> NH3 + D-Glutamate  (cytosol)
   Genes: KMAKEL_18050

3. L-Aspartate:tRNA(Asp) ligase (AMP-forming) (rxn06936_c0), EC 6.1.1.23
   ATP + L-Aspartate + tRNA(Asp) <-> H+ + AMP + PPi + L-Aspartyl-tRNA(Asp)  (cytosol)
   Genes: KMAKEL_01115 or KMAKEL_17310

4. L-Aspartate:tRNAAsn ligase (AMP-forming) (rxn06433_c0), EC 6.1.1.23
   ATP + L-Aspartate + tRNA(Asn) -> H+ + AMP + PPi + Asp-tRNA(Asn)  (cytosol)
   Genes: KMAKEL_01115 or KMAKEL_17310

5. asparaginyl-tRNA synthase (glutamine-hydrolysing) (rxn90115_c0), EC 6.3.5.6
   2 H2O + ATP + L-Glutamine + Asp-tRNA(Asn) -> 2 H+ + ADP + Phosphate + L-Glutamate + L-Asparagine + tRNA(Asn)  (cytosol)
   Genes: KMAKEL_01100 and KMAKEL_01105